One subsystem of HepG2model (SysBioChalmers/EnzymeConstrained_humanModels), a genome-scale metabolic model of Homo sapiens: 6 reactions and 14 genes.

1. HMR_1436, EC 6.2.1.16
   acetoacetate + ATP + CoA => acetoacetyl-CoA + AMP + PPi  (cytosol)
   Genes: AACS

2. HMR_1434, EC 2.3.1.9
   acetoacetyl-CoA + CoA <=> 2 acetyl-CoA  (cytosol)
   Genes: ACAT2

3. HMR_3163, EC 1.3.99.3
   butyryl-CoA + FAD => crotonyl-CoA + FADH2  (mitochondria)
   Genes: ACAD10 or ACADM or ACADS or ACAD8 or ACAD9 or ACADSB or ACAD11

4. HMR_4461, EC 1.1.1.30
   (R)-3-hydroxybutanoate + NAD+ <=> acetoacetate + H+ + NADH  (mitochondria)
   Genes: BDH1 or BDH2

5. HMR_4604, EC 2.3.3.10
   acetoacetyl-CoA + acetyl-CoA + H2O => CoA + HMG-CoA  (peroxisome)
   Genes: HMGCS1

6. HMR_5351, EC 1.1.1.27
   2-hydroxybutyrate + NAD+ <=> 2-oxobutyrate + H+ + NADH  (cytosol)
   Genes: LDHB or UEVLD

Genes: ACAT2, AACS, ACAD10, ACADM, ACADS, ACAD8, ACAD9, ACADSB, ACAD11, BDH1, BDH2, HMGCS1, LDHB, UEVLD

Subsystem: Butanoate metabolism